Metabolic pathways - Vidua macroura (Pin-tailed whydah) (part 2 of 9)
KEGG pathway vmc01100
Organism: Vidua macroura (Pin-tailed whydah) (Eukaryotes > Animals > Birds > Passeriformes)
Projected from a reference pathway through KEGG orthologs, so not all of it need apply to this organism.
Only part of this genome's gene assignments is listed here.

## Citrate cycle, first carbon oxidation, oxaloacetate => 2-oxoglutarate (module M00010, complete in this genome)
Step 3: Isocitrate <=> 2-Oxoglutarate. Isocitrate + NADP+ <=> Oxalosuccinate + NADPH + H+ (R01899, EC 1.1.1.42). Catalysed by isocitrate dehydrogenase: IDH1 (128809784), IDH2 (128813194). Then: Oxalosuccinate <=> 2-Oxoglutarate + CO2 (R00268, EC 1.1.1.42). Catalysed by isocitrate dehydrogenase: IDH1, IDH2. Alternatively: Isocitrate + NADP+ <=> 2-Oxoglutarate + CO2 + NADPH + H+ (R00267, EC 1.1.1.42). Catalysed by isocitrate dehydrogenase: IDH1, IDH2. Alternatively: Isocitrate + NAD+ <=> 2-Oxoglutarate + CO2 + NADH + H+ (R00709, EC 1.1.1.41). Catalysed by isocitrate dehydrogenase (NAD+): IDH3B (128806151), IDH3A (128813425).

## N-glycan biosynthesis, complex type (module M00075, complete in this genome)
Step 1: (GlcNAc)3 (Man)5 (Asn)1 <=> (GlcNAc)3 (Man)3 (Asn)1. G00013 + 2 H2O <=> G00014 + 2 alpha-D-Mannose (R05984, EC 3.2.1.114). Catalysed by alpha-mannosidase II: MAN2A2 (128813450), MAN2A1 (128821947).
Step 2: (GlcNAc)3 (Man)3 (Asn)1 <=> (GlcNAc)4 (Man)3 (Asn)1. UDP-N-acetyl-D-glucosamine + G00014 <=> UDP + G00015 (R05985, EC 2.4.1.143). Catalysed by alpha-1,6-mannosyl-glycoprotein beta-1,2-N-acetylglucosaminyltransferase: MGAT2 (128809594).
Step 3: (GlcNAc)4 (Man)3 (Asn)1 <=> (GlcNAc)5 (Man)3 (Asn)1. UDP-N-acetyl-D-glucosamine + G00015 <=> UDP + G00019 (R05986, EC 2.4.1.144). Catalysed by beta-1,4-mannosyl-glycoprotein beta-1,4-N-acetylglucosaminyltransferase: MGAT3 (128807600).
Step 4: From the product of step 2: (GlcNAc)4 (Man)3 (Asn)1 <=> (GlcNAc)5 (Man)3 (Asn)1. UDP-N-acetyl-D-glucosamine + G00015 <=> UDP + G00020 (R05987, EC 2.4.1.145). Catalysed by alpha-1,3-mannosylglycoprotein beta-1,4-N-acetylglucosaminyltransferase A/B: MGAT4A (128804243), MGAT4D (128806260), MGAT4B (128814811).
Step 5: (GlcNAc)5 (Man)3 (Asn)1 <=> (GlcNAc)6 (Man)3 (Asn)1. UDP-N-acetyl-D-glucosamine + G00020 <=> UDP + G00021 (R05991, EC 2.4.1.155). Catalysed by mannosyl alpha-1,6-glycoprotein beta-1,6-N-acetyl-glucosaminyltransferase, isozyme B: MGAT5B (128816733).
Step 6: (GlcNAc)6 (Man)3 (Asn)1 <=> (GlcNAc)7 (Man)3 (Asn)1. UDP-N-acetyl-D-glucosamine + G00021 <=> UDP + G00022 (R05992, EC 2.4.1.201). Catalysed by alpha-1,3-mannosylglycoprotein beta-1,4-N-acetylglucosaminyltransferase C: MGAT4C (128807534), 128818814.
Step 7: From the product of step 2: (GlcNAc)4 (Man)3 (Asn)1 <=> Core fucose. GDP-L-fucose + G00015 <=> GDP + Core fucose (R05988, EC 2.4.1.68). Catalysed by glycoprotein 6-alpha-L-fucosyltransferase: FUT8 (128809182).
Step 8: Core fucose <=> (Gal)2 (GlcNAc)4 (LFuc)1 (Man)3 (Asn)1. 2 UDP-D-galactose + Core fucose <=> 2 UDP + G00017 (R05989, EC 2.4.1.38). Catalysed by beta-1,4-galactosyltransferase 1: B4GALT1 (128821842); beta-1,4-galactosyltransferase 2: B4GALT2 (128811745); beta-1,4-galactosyltransferase 3: 128803083, B4GALT3 (128820453).
Step 9: (Gal)2 (GlcNAc)4 (LFuc)1 (Man)3 (Asn)1 <=> DS 3. Reaction R05990.

## Heparan sulfate degradation (module M00078, complete in this genome)
Step 1: Heparan sulfate <=> (GlcA)2 (GlcN)1 (GlcNAc)1 (LIdoA)1 (S)4. Heparan sulfate + H2O <=> Heparan sulfate + G13034 (R07811, EC 3.2.1.166, 3.2.1.-). Catalysed by heparanase: HPSE (128806405); heparanase 2: HPSE2 (128810653).
Step 2: (GlcA)2 (GlcN)1 (GlcNAc)1 (LIdoA)1 (S)4 <=> (GlcA)2 (GlcN)1 (GlcNAc)1 (LIdoA)1 (S)3. G13034 + H2O <=> G13035 + Sulfate (R07812, EC 3.1.6.13). Catalysed by iduronate 2-sulfatase: IDS (128814540).
Step 3: (GlcA)2 (GlcN)1 (GlcNAc)1 (LIdoA)1 (S)3 <=> (GlcA)2 (GlcN)1 (GlcNAc)1 (S)3. G13035 + H2O <=> G13036 + L-Iduronic acid (R07813, EC 3.2.1.76). Catalysed by L-iduronidase: IDUA (128821438).
Step 4: (GlcA)2 (GlcN)1 (GlcNAc)1 (S)3 <=> (GlcA)2 (GlcN)1 (GlcNAc)1 (S)2. G13036 + H2O <=> G13037 + Sulfate (R07814, EC 3.10.1.1). Catalysed by N-sulfoglucosamine sulfohydrolase: SGSH (128816707).
Step 5: (GlcA)2 (GlcN)1 (GlcNAc)1 (S)2 <=> (GlcA)2 (GlcNAc)2 (S)2. Acetyl-CoA + G13037 <=> CoA + G13038 (R07815, EC 2.3.1.78). Catalysed by heparan-alpha-glucosaminide N-acetyltransferase: HGSNAT (128806832).
Step 6: (GlcA)2 (GlcNAc)2 (S)2 <=> (GlcA)2 (GlcNAc)1 (S)2. G13038 + H2O <=> G13039 + N-Acetyl-D-glucosamine (R07816, EC 3.2.1.50). Catalysed by alpha-N-acetylglucosaminidase: NAGLU (128819957).
Step 7: (GlcA)2 (GlcNAc)1 (S)2 <=> (GlcA)2 (GlcNAc)1 (S)1. Reaction R07817.
Step 8: (GlcA)2 (GlcNAc)1 (S)1 <=> (GlcA)1 (GlcNAc)1 (S)1. G13040 + H2O <=> G09660 + D-Glucuronate (R07818, EC 3.2.1.31). Catalysed by beta-glucuronidase: GUSB (128817145).
Step 9: (GlcA)1 (GlcNAc)1 (S)1 <=> (GlcA)1 (GlcNAc)1. G09660 + H2O <=> G02632 + Sulfate (R07819, EC 3.1.6.14). Catalysed by N-acetylglucosamine-6-sulfatase: GNS (128807390).

## Heme biosynthesis, animals and fungi, glycine => heme (module M00868, complete in this genome)
Step 1: Glycine <=> 5-Aminolevulinate. Succinyl-CoA + Glycine <=> 5-Aminolevulinate + CoA + CO2 (R00830, EC 2.3.1.37). Catalysed by 5-aminolevulinate synthase: ALAS1 (128814131).
Step 2: 5-Aminolevulinate <=> Porphobilinogen. 2 5-Aminolevulinate <=> Porphobilinogen + 2 H2O (R00036, EC 4.2.1.24). Catalysed by porphobilinogen synthase: ALAD (128817525).
Step 3: Porphobilinogen <=> Hydroxymethylbilane. 4 Porphobilinogen + H2O <=> Hydroxymethylbilane + 4 Ammonia (R00084, EC 2.5.1.61). Catalysed by hydroxymethylbilane synthase: HMBS (128818133).
Step 4: Hydroxymethylbilane <=> Uroporphyrinogen III. Hydroxymethylbilane <=> Uroporphyrinogen III + H2O (R03165, EC 4.2.1.75). Catalysed by uroporphyrinogen-III synthase: UROS (128810629).
Step 5: Uroporphyrinogen III <=> Coproporphyrinogen III. Uroporphyrinogen III <=> Coproporphyrinogen III + 4 CO2 (R03197, EC 4.1.1.37). Catalysed by uroporphyrinogen decarboxylase: UROD (128811611).
Step 6: Coproporphyrinogen III <=> Protoporphyrinogen IX. Coproporphyrinogen III + Oxygen <=> Protoporphyrinogen IX + 2 CO2 + 2 H2O (R03220, EC 1.3.3.3). Catalysed by coproporphyrinogen III oxidase: CPOX (128804412).
Step 7: Protoporphyrinogen IX <=> Protoporphyrin. Reaction R03222.
Step 8: Protoporphyrin <=> Heme. Reaction R00310.

## Sphingosine biosynthesis (module M00099, complete in this genome)
Step 1: Palmitoyl-CoA <=> 3-Dehydrosphinganine. Palmitoyl-CoA + L-Serine <=> 3-Dehydrosphinganine + CoA + CO2 (R01281, EC 2.3.1.50). Catalysed by serine palmitoyltransferase: SPTLC3 (128805760), SPTLC2 (128808801), SPTLC1 (128822076).
Step 2: 3-Dehydrosphinganine <=> Sphinganine. Sphinganine + NADP+ <=> 3-Dehydrosphinganine + NADPH + H+ (R02978, EC 1.1.1.102). Catalysed by 3-dehydrosphinganine reductase: KDSR (128813606).
Step 3: Sphinganine <=> Dihydroceramide. Acyl-CoA + Sphinganine <=> CoA + Dihydroceramide (R06517, EC 2.3.1.297, 2.3.1.298, 2.3.1.299). Catalysed by sphingoid base N-stearoyltransferase: CERS1 (128819360); very-long-chain ceramide synthase: CERS4 (128819473), CERS2 (128820594); very-long-chain ceramide synthase / ultra-long-chain ceramide synthase: CERS3 (128813149).
Step 4: Dihydroceramide <=> N-Acylsphingosine. Dihydroceramide + 2 Ferrocytochrome b5 + Oxygen + 2 H+ <=> N-Acylsphingosine + 2 Ferricytochrome b5 + 2 H2O (R06519, EC 1.14.19.17). Catalysed by sphingolipid 4-desaturase/C4-monooxygenase: DEGS1 (128804543), DEGS2 (128808658).
Step 5: N-Acylsphingosine <=> Sphingosine. N-Acylsphingosine + H2O <=> Fatty acid + Sphingosine (R01494, EC 3.5.1.23). Catalysed by alkaline ceramidase: ACER1 (128819478), ACER2 (128822509); acid ceramidase: ASAH1 (128806705).

## CMP-Neu5Ac/Neu5Gc biosynthesis, animals, UDP-GlcNAc => CMP-Neu5Ac => CMP-Neu5Gc (module M00955, complete in this genome)
Step 1: UDP-N-acetyl-alpha-D-glucosamine <=> N-Acetyl-D-mannosamine. UDP-N-acetyl-alpha-D-glucosamine + H2O <=> N-Acetyl-D-mannosamine + UDP (R00414, EC 3.2.1.183). Catalysed by bifunctional UDP-N-acetylglucosamine 2-epimerase / N-acetylmannosamine kinase: GNE (128822139).
Step 2: N-Acetyl-D-mannosamine <=> N-Acetyl-D-mannosamine 6-phosphate. ATP + N-Acetyl-D-mannosamine <=> ADP + N-Acetyl-D-mannosamine 6-phosphate (R02705, EC 2.7.1.60). Catalysed by bifunctional UDP-N-acetylglucosamine 2-epimerase / N-acetylmannosamine kinase: GNE.
Step 3: N-Acetyl-D-mannosamine 6-phosphate <=> N-Acetylneuraminate 9-phosphate. N-Acetylneuraminate 9-phosphate + Orthophosphate <=> N-Acetyl-D-mannosamine 6-phosphate + Phosphoenolpyruvate + H2O (R04435, EC 2.5.1.56, 2.5.1.57). Catalysed by sialic acid synthase: NANS (128822454).
Step 4: N-Acetylneuraminate 9-phosphate <=> N-Acetylneuraminate. N-Acetylneuraminate 9-phosphate + H2O <=> N-Acetylneuraminate + Orthophosphate (R01805, EC 3.1.3.29). Catalysed by N-acylneuraminate-9-phosphatase: NANP (128804818).
Step 5: N-Acetylneuraminate <=> CMP-N-acetylneuraminate. CTP + N-Acetylneuraminate <=> Diphosphate + CMP-N-acetylneuraminate (R01117, EC 2.7.7.43). Catalysed by N-acylneuraminate/3-deoxy-D-glycero-D-galacto-nononate cytidylyltransferase: CMAS (128808034).
Step 6: CMP-N-acetylneuraminate <=> CMP-N-glycoloylneuraminate. Reaction R01115.

## Thyroid hormone biosynthesis, tyrosine => triiodothyronine/thyroxine (module M00043, complete in this genome)
Step 1: L-Tyrosine <=> 3-Iodo-L-tyrosine. Hydroiodic acid + 3-Iodo-L-tyrosine <=> Iodine + L-Tyrosine (R03539, EC 1.11.1.8). Catalysed by thyroid peroxidase: TPO (128804962).
Step 2: 3-Iodo-L-tyrosine <=> 3,5-Diiodo-L-tyrosine. Hydroiodic acid + 3,5-Diiodo-L-tyrosine <=> 3-Iodo-L-tyrosine + Iodine (R03973, EC 1.11.1.8). Catalysed by thyroid peroxidase: TPO.
Step 3: 3,5-Diiodo-L-tyrosine <=> Triiodothyronine. 3-Iodo-L-tyrosine + 3,5-Diiodo-L-tyrosine + Hydrogen peroxide <=> Triiodothyronine + Dehydroalanine + 2 H2O (R03953, EC 1.11.1.8). Catalysed by thyroid peroxidase: TPO.
Step 4: From the product of step 2: 3,5-Diiodo-L-tyrosine <=> Thyroxine. 2 3,5-Diiodo-L-tyrosine + Hydrogen peroxide <=> Thyroxine + Dehydroalanine + 2 H2O (R03208, EC 1.11.1.8). Catalysed by thyroid peroxidase: TPO.

## Adenine ribonucleotide biosynthesis, IMP => ADP,ATP (module M00049, complete in this genome)
Step 1: IMP <=> N6-(1,2-Dicarboxyethyl)-AMP. GTP + IMP + L-Aspartate <=> GDP + Orthophosphate + N6-(1,2-Dicarboxyethyl)-AMP (R01135, EC 6.3.4.4). Catalysed by adenylosuccinate synthase: ADSS2 (128805053), ADSS1 (128809290).
Step 2: N6-(1,2-Dicarboxyethyl)-AMP <=> AMP. N6-(1,2-Dicarboxyethyl)-AMP <=> Fumarate + AMP (R01083, EC 4.3.2.2). Catalysed by adenylosuccinate lyase: ADSL (128808262).
Step 3: AMP => ADP. ATP + AMP <=> 2 ADP (R00127, EC 2.7.4.3). Catalysed by adenylate kinase: AK6 (128821462). Alternatively: Nucleoside triphosphate + AMP <=> NDP + ADP (R00333, EC 2.7.4.10). Catalysed by nucleoside-triphosphate--adenylate kinase: AK3 (128822026).
Step 4: ADP <=> ATP. ATP + NDP <=> ADP + Nucleoside triphosphate (R00331, EC 2.7.4.6). Catalysed by nucleoside-diphosphate kinase: 128817021.

## Inositol phosphate metabolism, PI=> PIP2 => Ins(1,4,5)P3 => Ins(1,3,4,5)P4 (module M00130, complete in this genome)
Step 1: 1-Phosphatidyl-D-myo-inositol <=> 1-Phosphatidyl-1D-myo-inositol 4-phosphate. ATP + 1-Phosphatidyl-D-myo-inositol <=> ADP + 1-Phosphatidyl-1D-myo-inositol 4-phosphate (R03361, EC 2.7.1.67). Catalysed by phosphatidylinositol 4-kinase A: PI4KA (128816157); phosphatidylinositol 4-kinase B: PI4KB (128820315).
Step 2: 1-Phosphatidyl-1D-myo-inositol 4-phosphate <=> 1-Phosphatidyl-D-myo-inositol 4,5-bisphosphate. ATP + 1-Phosphatidyl-1D-myo-inositol 4-phosphate <=> ADP + 1-Phosphatidyl-D-myo-inositol 4,5-bisphosphate (R03469, EC 2.7.1.68). Catalysed by 1-phosphatidylinositol-4-phosphate 5-kinase: PIP5K1C (128819226), PIP5K1B (128821674).
Step 3: 1-Phosphatidyl-D-myo-inositol 4,5-bisphosphate <=> D-myo-Inositol 1,4,5-trisphosphate. 1-Phosphatidyl-D-myo-inositol 4,5-bisphosphate + H2O <=> D-myo-Inositol 1,4,5-trisphosphate + 1,2-Diacyl-sn-glycerol (R03435, EC 3.1.4.11). Catalysed by phosphatidylinositol phospholipase C, gamma-1: 128812337, PLCG1 (128815939); phosphatidylinositol phospholipase C, delta: PLCD4 (128809814), PLCD1 (128816377), PLCD3 (128819807); phosphatidylinositol phospholipase C, beta: PLCB1 (128804471), PLCB4 (128804472), PLCB2 (128808622); phosphatidylinositol phospholipase C, gamma-2: PLCG2 (128812674); phosphatidylinositol phospholipase C, epsilon: PLCE1 (128811044); phosphatidylinositol phospholipase C, eta: PLCH2 (128818167).
Step 4: D-myo-Inositol 1,4,5-trisphosphate <=> 1D-myo-Inositol 1,3,4,5-tetrakisphosphate. ATP + D-myo-Inositol 1,4,5-trisphosphate <=> ADP + 1D-myo-Inositol 1,3,4,5-tetrakisphosphate (R03433, EC 2.7.1.127). Catalysed by 1D-myo-inositol-triphosphate 3-kinase: ITPKB (128805199), ITPKA (128808424).

## Pentose phosphate pathway, oxidative phase, glucose-6P => ribulose-5P (module M00006, complete in this genome)
Step 1: beta-D-Glucose 6-phosphate <=> D-Glucono-1,5-lactone 6-phosphate. beta-D-Glucose 6-phosphate + NADP+ <=> D-Glucono-1,5-lactone 6-phosphate + NADPH + H+ (R02736, EC 1.1.1.363, 1.1.1.49). Catalysed by hexose-6-phosphate dehydrogenase: H6PD (128818398).
Step 2: D-Glucono-1,5-lactone 6-phosphate <=> 6-Phospho-D-gluconate. D-Glucono-1,5-lactone 6-phosphate + H2O <=> 6-Phospho-D-gluconate (R02035, EC 3.1.1.31). Catalysed by hexose-6-phosphate dehydrogenase: H6PD.
Step 3: 6-Phospho-D-gluconate <=> D-Ribulose 5-phosphate. 6-Phospho-D-gluconate + NADP+ <=> D-Ribulose 5-phosphate + CO2 + NADPH + H+ (R01528, EC 1.1.1.44). Catalysed by 6-phosphogluconate dehydrogenase: PGD (128818443). Alternatively: 6-Phospho-D-gluconate + NAD+ <=> D-Ribulose 5-phosphate + CO2 + NADH + H+ (R10221, EC 1.1.1.343). Catalysed by 6-phosphogluconate dehydrogenase: PGD.

## Sulfoglycolipids biosynthesis, ceramide/1-alkyl-2-acylglycerol => sulfatide/seminolipid (module M00067, complete in this genome)
Step 1: N-Acylsphingosine <=> Galactosylceramide. UDP-alpha-D-galactose + N-Acylsphingosine <=> UDP + Galactosylceramide (R01500, EC 2.4.1.47). Catalysed by ceramide galactosyltransferase: UGT8 (128806298), 128811067.
Step 2: Galactosylceramide <=> Sulfatide. 3'-Phosphoadenylyl sulfate + Galactosylceramide <=> Adenosine 3',5'-bisphosphate + Sulfatide (R04017, EC 2.8.2.11). Catalysed by galactosylceramide sulfotransferase: GAL3ST1 (128816170).
Step 3: New starting compound: 1-Alkyl-2-acylglycerol <=> Galactosyl-1-alkyl-2-acylglycerol. 1-Alkyl-2-acylglycerol + UDP-alpha-D-galactose <=> Galactosyl-1-alkyl-2-acylglycerol + UDP (R10804, EC 2.4.1.47). Catalysed by ceramide galactosyltransferase: UGT8, 128811067.
Step 4: Galactosyl-1-alkyl-2-acylglycerol <=> Seminolipid. 3'-Phosphoadenylyl sulfate + Galactosyl-1-alkyl-2-acylglycerol <=> Adenosine 3',5'-bisphosphate + Seminolipid (R10805, EC 2.8.2.11). Catalysed by galactosylceramide sulfotransferase: GAL3ST1.

## Fatty acid biosynthesis, initiation (module M00082, complete in this genome)
Step 1: Acetyl-CoA <=> Malonyl-CoA. ATP + Acetyl-CoA + HCO3- <=> ADP + Orthophosphate + Malonyl-CoA (R00742, EC 6.4.1.2). Catalysed by acetyl-CoA carboxylase / biotin carboxylase 2: ACACB (128816275); acetyl-CoA carboxylase / biotin carboxylase 1: ACACA (128817480).
Step 2: Malonyl-CoA <=> Malonyl-[acyl-carrier protein]. Malonyl-CoA + Acyl-carrier protein <=> CoA + Malonyl-[acyl-carrier protein] (R01626, EC 2.3.1.85). Catalysed by fatty acid synthase, animal type: FASN.
Step 3: From the substrate of step 1: Acetyl-CoA <=> Acetyl-[acyl-carrier protein]. Acetyl-CoA + Acyl-carrier protein <=> CoA + Acetyl-[acyl-carrier protein] (R01624, EC 2.3.1.85). Catalysed by fatty acid synthase, animal type: FASN.
Step 4: Acetyl-[acyl-carrier protein] + Malonyl-[acyl-carrier protein] <=> Acetoacetyl-[acp]. Reaction R04355 (FASN, OXSM), as in step 1 of module M00083.

## Triacylglycerol biosynthesis (module M00089, complete in this genome)
Step 1: sn-Glycerol 3-phosphate <=> 1-Acyl-sn-glycerol 3-phosphate. sn-Glycerol 3-phosphate + Acyl-CoA <=> 1-Acyl-sn-glycerol 3-phosphate + CoA (R00851, EC 2.3.1.15). Catalysed by glycerol-3-phosphate O-acyltransferase 1/2: GPAM (128810961).
Step 2: 1-Acyl-sn-glycerol 3-phosphate <=> Phosphatidate. Phosphatidate + CoA <=> 1-Acyl-sn-glycerol 3-phosphate + Acyl-CoA (R02241, EC 2.3.1.51). Catalysed by lysocardiolipin and lysophospholipid acyltransferase: LCLAT1 (128804793); lysophosphatidic acid acyltransferase / lysophosphatidylinositol acyltransferase: AGPAT4 (128805678), AGPAT3 (128822652); lysophosphatidiate acyltransferase: AGPAT5 (128805502).
Step 3: Phosphatidate <=> 1,2-Diacyl-sn-glycerol. Phosphatidate + H2O <=> 1,2-Diacyl-sn-glycerol + Orthophosphate (R02239, EC 3.1.3.4). Catalysed by phospholipid phosphatase: PLPP3 (128811838), PLPP2 (128819517), PLPP1 (128822281); phosphatidate phosphatase LPIN: LPIN1 (128804975), LPIN3 (128815956), LPIN2 (128816138).
Step 4: 1,2-Diacyl-sn-glycerol <=> Triacylglycerol. Triacylglycerol + CoA <=> 1,2-Diacyl-sn-glycerol + Acyl-CoA (R02251, EC 2.3.1.20). Catalysed by diacylglycerol O-acyltransferase 2: DGAT2 (128803813), 128814391.

## UDP-GlcNAc biosynthesis, eukaryotes, Fru-6P => UDP-GlcNAc (module M00892, complete in this genome)
Step 1: D-Fructose 6-phosphate <=> D-Glucosamine 6-phosphate. L-Glutamine + D-Fructose 6-phosphate <=> L-Glutamate + D-Glucosamine 6-phosphate (R00768, EC 2.6.1.16). Catalysed by glutamine---fructose-6-phosphate transaminase (isomerizing): GFPT2 (128814889), GFPT1 (128820096).
Step 2: D-Glucosamine 6-phosphate <=> N-Acetyl-D-glucosamine 6-phosphate. Acetyl-CoA + D-Glucosamine 6-phosphate <=> CoA + N-Acetyl-D-glucosamine 6-phosphate (R02058, EC 2.3.1.4). Catalysed by glucosamine-phosphate N-acetyltransferase: GNPNAT1 (128809603).
Step 3: N-Acetyl-D-glucosamine 6-phosphate <=> N-Acetyl-alpha-D-glucosamine 1-phosphate (R08193, EC 5.4.2.3). Catalysed by phosphoacetylglucosamine mutase: PGM3 (128804529).
Step 4: N-Acetyl-alpha-D-glucosamine 1-phosphate <=> UDP-N-acetyl-alpha-D-glucosamine. UTP + N-Acetyl-alpha-D-glucosamine 1-phosphate <=> Diphosphate + UDP-N-acetyl-alpha-D-glucosamine (R00416, EC 2.7.7.23). Catalysed by UDP-N-acetylglucosamine/UDP-N-acetylgalactosamine diphosphorylase: UAP1 (128811764), UAP1L1 (128817681).

## beta-Oxidation, peroxisome, tri/dihydroxycholestanoyl-CoA => choloyl/chenodeoxycholoyl-CoA (module M00862, complete in this genome)
Step 1: (25S)-3alpha,7alpha,12alpha-Trihydroxy-5beta-cholestan-26-oyl-CoA <=> (24E)-3alpha,7alpha,12alpha-Trihydroxy-5beta-cholest-24-enoyl-CoA. (25S)-3alpha,7alpha,12alpha-Trihydroxy-5beta-cholestan-26-oyl-CoA + Acceptor <=> (24E)-3alpha,7alpha,12alpha-Trihydroxy-5beta-cholest-24-enoyl-CoA + Reduced acceptor (R08735, EC 1.17.99.3). Catalysed by 3alpha,7alpha,12alpha-trihydroxy-5beta-cholestanoyl-CoA 24-hydroxylase: ACOX2 (128813717).
Step 2: (24E)-3alpha,7alpha,12alpha-Trihydroxy-5beta-cholest-24-enoyl-CoA <=> (24R,25R)-3alpha,7alpha,12alpha,24-Tetrahydroxy-5beta-cholestanoyl-CoA. Reaction R04813.
Step 3: (24R,25R)-3alpha,7alpha,12alpha,24-Tetrahydroxy-5beta-cholestanoyl-CoA <=> 3alpha,7alpha,12alpha-Trihydroxy-5beta-24-oxocholestanoyl-CoA. Reaction R04812.
Step 4: 3alpha,7alpha,12alpha-Trihydroxy-5beta-24-oxocholestanoyl-CoA <=> Choloyl-CoA. Propanoyl-CoA + Choloyl-CoA <=> CoA + 3alpha,7alpha,12alpha-Trihydroxy-5beta-24-oxocholestanoyl-CoA (R03719, EC 2.3.1.176). Catalysed by sterol carrier protein 2: SCP2 (128811544).
Step 5: New starting compound: (25S)-3alpha,7alpha-Dihydroxy-5beta-cholestanoyl-CoA <=> (24E)-3alpha,7alpha-Dihydroxy-5beta-cholest-24-enoyl-CoA. (25S)-3alpha,7alpha-Dihydroxy-5beta-cholestanoyl-CoA + Acceptor <=> (24E)-3alpha,7alpha-Dihydroxy-5beta-cholest-24-enoyl-CoA + Reduced acceptor (R08740, EC 1.17.99.3). Catalysed by 3alpha,7alpha,12alpha-trihydroxy-5beta-cholestanoyl-CoA 24-hydroxylase: ACOX2.
Step 6: (24E)-3alpha,7alpha-Dihydroxy-5beta-cholest-24-enoyl-CoA <=> (24R,25R)-3alpha,7alpha,24-Trihydroxy-5beta-cholestanoyl-CoA. Reaction R04809.
Step 7: (24R,25R)-3alpha,7alpha,24-Trihydroxy-5beta-cholestanoyl-CoA <=> 3alpha,7alpha-Dihydroxy-5beta-24-oxocholestanoyl-CoA. Reaction R04810.
Step 8: 3alpha,7alpha-Dihydroxy-5beta-24-oxocholestanoyl-CoA <=> Chenodeoxycholoyl-CoA. Propanoyl-CoA + Chenodeoxycholoyl-CoA <=> CoA + 3alpha,7alpha-Dihydroxy-5beta-24-oxocholestanoyl-CoA (R04811, EC 2.3.1.176). Catalysed by sterol carrier protein 2: SCP2.

## GPI-anchor remodeling (module M00983, complete in this genome)
Step 1: C22970 <=> C22971. C22970 + H2O <=> C22971 + Hexadecanoic acid (R13398, EC 3.-.-.-). Catalysed by GPI inositol-deacylase: PGAP1 (128809790).
Step 2: C22971 <=> C22963. C22971 + H2O <=> C22963 + Ethanolamine phosphate (R13399, EC 3.1.-.-). Catalysed by ethanolamine phosphate phosphodiesterase: MPPE1 (128813554).
Step 3: C22963 <=> C22964. C22963 + H2O <=> C22964 + Unsaturated fatty acid (R13394, EC 3.1.1.-). Catalysed by post-GPI attachment to proteins factor 3: PGAP3 (128819986).
Step 4: C22964 <=> C22965. C22964 + Stearoyl-CoA <=> C22965 + CoA (R13396, EC 2.3.1.-). Catalysed by post-GPI attachment to proteins factor 2: PGAP2 (128822452).

## GABA (gamma-Aminobutyrate) shunt (module M00027, complete in this genome)
Step 1: L-Glutamate <=> 4-Aminobutanoate. L-Glutamate <=> 4-Aminobutanoate + CO2 (R00261, EC 4.1.1.15). Catalysed by glutamate decarboxylase: GAD1 (128809696), GAD2 (128816494).
Step 2: 4-Aminobutanoate <=> Succinate semialdehyde. 4-Aminobutanoate + 2-Oxoglutarate <=> Succinate semialdehyde + L-Glutamate (R01648, EC 2.6.1.19). Catalysed by 4-aminobutyrate aminotransferase / (S)-3-amino-2-methylpropionate transaminase: ABAT (128815449).
Step 3: Succinate semialdehyde <=> Succinate. Succinate semialdehyde + NAD+ + H2O <=> Succinate + NADH + H+ (R00713, EC 1.2.1.24). Catalysed by succinate-semialdehyde dehydrogenase: ALDH5A1 (128803808).

## C10-C20 isoprenoid biosynthesis, non-plant eukaryotes (module M00367, complete in this genome)
Step 1: Dimethylallyl diphosphate + Isopentenyl diphosphate <=> Geranyl diphosphate. Dimethylallyl diphosphate + Isopentenyl diphosphate <=> Diphosphate + Geranyl diphosphate (R01658, EC 2.5.1.1). Catalysed by farnesyl diphosphate synthase: FDPS (128820394); geranylgeranyl diphosphate synthase, type III: GGPS1 (128805449).
Step 2: Geranyl diphosphate + Isopentenyl diphosphate <=> trans,trans-Farnesyl diphosphate. Geranyl diphosphate + Isopentenyl diphosphate <=> Diphosphate + trans,trans-Farnesyl diphosphate (R02003, EC 2.5.1.10). Catalysed by farnesyl diphosphate synthase: FDPS; geranylgeranyl diphosphate synthase, type III: GGPS1.
Step 3: trans,trans-Farnesyl diphosphate + Isopentenyl diphosphate <=> Geranylgeranyl diphosphate. trans,trans-Farnesyl diphosphate + Isopentenyl diphosphate <=> Diphosphate + Geranylgeranyl diphosphate (R02061, EC 2.5.1.29). Catalysed by geranylgeranyl diphosphate synthase, type III: GGPS1.

## Inositol phosphate metabolism, Ins(1,3,4)P3 => phytate (module M00132, complete in this genome)
Step 1: 1D-myo-Inositol 1,3,4-trisphosphate <=> 1D-myo-Inositol 1,3,4,6-tetrakisphosphate. ATP + 1D-myo-Inositol 1,3,4-trisphosphate <=> ADP + 1D-myo-Inositol 1,3,4,6-tetrakisphosphate (R03429, EC 2.7.1.159). Catalysed by inositol-1,3,4-trisphosphate 5/6-kinase / inositol-tetrakisphosphate 1-kinase: ITPK1 (128808302).
Step 2: 1D-myo-Inositol 1,3,4,6-tetrakisphosphate <=> 1D-myo-Inositol 1,3,4,5,6-pentakisphosphate. ATP + 1D-myo-Inositol 1,3,4,6-tetrakisphosphate <=> ADP + 1D-myo-Inositol 1,3,4,5,6-pentakisphosphate (R03478, EC 2.7.1.140). Catalysed by inositol-polyphosphate multikinase: IPMK (128810544).
Step 3: 1D-myo-Inositol 1,3,4,5,6-pentakisphosphate <=> Phytic acid. Phytic acid + ADP <=> 1D-myo-Inositol 1,3,4,5,6-pentakisphosphate + ATP (R05202, EC 2.7.1.158). Catalysed by inositol-pentakisphosphate 2-kinase: IPPK (128813693).

## Glycosaminoglycan biosynthesis, chondroitin sulfate backbone (module M00058, complete in this genome)
Step 1: (Gal)2 (GlcA)1 (Xyl)1 (Ser)1 <=> (Gal)2 (GalNAc)1 (GlcA)1 (Xyl)1 (Ser)1. UDP-N-acetyl-D-galactosamine + G00157 <=> UDP + G00158 (R05929, EC 2.4.1.174). Catalysed by chondroitin sulfate N-acetylgalactosaminyltransferase 1/2: CSGALNACT2 (128810980).
Step 2: (Gal)2 (GalNAc)1 (GlcA)1 (Xyl)1 (Ser)1 <=> (Gal)2 (GalNAc)1 (GlcA)2 (Xyl)1 (Ser)1. UDP-D-glucuronate + G00158 <=> UDP + G00159 (R05931, EC 2.4.1.226). Catalysed by chondroitin polymerizing factor: CHPF (128810151); chondroitin sulfate synthase: CHSY1 (128813156), CHSY3 (128822211).
Step 3: (Gal)2 (GalNAc)1 (GlcA)2 (Xyl)1 (Ser)1 <=> (Gal)2 (GalNAc)2 (GlcA)2 (Xyl)1 (Ser)1. UDP-N-acetyl-D-galactosamine + G00159 <=> UDP + G00160 (R05932, EC 2.4.1.175). Catalysed by chondroitin polymerizing factor: CHPF; chondroitin sulfate synthase: CHSY1, CHSY3.

## Melatonin biosynthesis, animals, tryptophan => serotonin => melatonin (module M00037, complete in this genome)
Step 1: L-Tryptophan <=> 5-Hydroxy-L-tryptophan. Tetrahydrobiopterin + L-Tryptophan + Oxygen <=> 5-Hydroxy-L-tryptophan + Dihydrobiopterin + H2O (R01814, EC 1.14.16.4). Catalysed by tryptophan 5-monooxygenase: TPH2 (128807340), TPH1 (128809388).
Step 2: 5-Hydroxy-L-tryptophan <=> Serotonin. 5-Hydroxy-L-tryptophan <=> Serotonin + CO2 (R02701, EC 4.1.1.28). Catalysed by aromatic-L-amino-acid/L-tryptophan decarboxylase: DDC (128813997).
Step 3: Serotonin <=> N-Acetylserotonin. Acetyl-CoA + Serotonin <=> CoA + N-Acetylserotonin (R02911, EC 2.3.1.87). Catalysed by arylalkylamine N-acetyltransferase: AANAT (128816773).
Step 4: N-Acetylserotonin <=> Melatonin. Reaction R03130.

## Catecholamine biosynthesis, tyrosine => dopamine => noradrenaline => adrenaline (module M00042, complete in this genome)
Step 1: L-Tyrosine <=> 3,4-Dihydroxy-L-phenylalanine. L-Tyrosine + Oxygen <=> 3,4-Dihydroxy-L-phenylalanine + H2O (R00731, EC 1.14.18.1). Catalysed by tyrosinase: TYR (128803533).
Step 2: 3,4-Dihydroxy-L-phenylalanine <=> Dopamine. 3,4-Dihydroxy-L-phenylalanine <=> Dopamine + CO2 (R02080, EC 4.1.1.28). Catalysed by aromatic-L-amino-acid/L-tryptophan decarboxylase: DDC.
Step 3: Dopamine <=> L-Noradrenaline. Reaction R02535.
Step 4: L-Noradrenaline <=> L-Adrenaline. S-Adenosyl-L-methionine + L-Noradrenaline <=> S-Adenosyl-L-homocysteine + L-Adrenaline (R02533, EC 2.1.1.28). Catalysed by phenylethanolamine N-methyltransferase: PNMT (128819894).

## Creatine pathway (module M00047, complete in this genome)
Step 1: L-Arginine <=> Guanidinoacetate. L-Arginine + Glycine <=> L-Ornithine + Guanidinoacetate (R00565, EC 2.1.4.1). Catalysed by glycine amidinotransferase: GATM (128813598).
Step 2: Guanidinoacetate <=> Creatine. S-Adenosyl-L-methionine + Guanidinoacetate <=> S-Adenosyl-L-homocysteine + Creatine (R01883, EC 2.1.1.2). Catalysed by guanidinoacetate N-methyltransferase: GAMT (128819373).
Step 3: Creatine <=> Phosphocreatine. ATP + Creatine <=> ADP + Phosphocreatine (R01881, EC 2.7.3.2). Catalysed by creatine kinase: CKB (128808576), CKMT1A (128813563), CKMT2 (128821986).
Step 4: Phosphocreatine <=> Creatinine. Phosphocreatine <=> Creatinine + Orthophosphate (R07420). Non-enzymatic.

## Acylglycerol degradation (module M00098, complete in this genome)
Step 1: Triacylglycerol <=> 1,2-Diacyl-sn-glycerol. Triacylglycerol + H2O <=> 1,2-Diacyl-sn-glycerol + Fatty acid (R02250, EC 3.1.1.3). Catalysed by bile salt-stimulated lipase: CEL (128817571), 128817848; pancreatic triacylglycerol lipase: 128810701; patatin-like phospholipase domain-containing protein 2: PNPLA2 (128809467); endothelial lipase: LIPG (128822217).
Step 2: 1,2-Diacyl-sn-glycerol <=> 1-Acylglycerol. 1,2-Diacyl-sn-glycerol + H2O <=> 1-Acylglycerol + Fatty acid (R02687, EC 3.1.1.3). Catalysed by bile salt-stimulated lipase: CEL, 128817848; pancreatic triacylglycerol lipase: 128810701; patatin-like phospholipase domain-containing protein 2: PNPLA2; endothelial lipase: LIPG.
Step 3: 1-Acylglycerol <=> Glycerol. 1-Acylglycerol + H2O <=> Glycerol + Fatty acid (R01351, EC 3.1.1.23). Catalysed by acylglycerol lipase: MGLL (128813854).

## UDP-Glc biosynthesis, Glc => UDP-Glc (module M00549, complete in this genome)
Step 1: alpha-D-Glucose <=> alpha-D-Glucose 6-phosphate. ATP + alpha-D-Glucose <=> ADP + alpha-D-Glucose 6-phosphate (R01786, EC 2.7.1.2). Catalysed by glucokinase: GCK (128820040).
Step 2: alpha-D-Glucose 6-phosphate <=> D-Glucose 1-phosphate. D-Glucose 1-phosphate <=> alpha-D-Glucose 6-phosphate (R00959, EC 5.4.2.2). Catalysed by phosphoglucomutase: PGM1 (128811382); phosphoglucomutase / phosphopentomutase: PGM2 (128806608).
Step 3: D-Glucose 1-phosphate <=> UDP-glucose. UTP + D-Glucose 1-phosphate <=> Diphosphate + UDP-glucose (R00289, EC 2.7.7.9). Catalysed by UTP--glucose-1-phosphate uridylyltransferase: UGP2 (128804681).

## Betaine biosynthesis, choline => betaine (module M00555, complete in this genome)
Step 1: Choline <=> Betaine aldehyde. Choline + Acceptor <=> Betaine aldehyde + Reduced acceptor (R01025, EC 1.1.99.1). Catalysed by choline dehydrogenase: CHDH (128813826).
Step 2: Betaine aldehyde <=> Betaine. Betaine aldehyde + NAD+ + H2O <=> Betaine + NADH + 2 H+ (R02565, EC 1.2.1.8). Catalysed by aldehyde dehydrogenase family 7 member A1: ALDH7A1. Alternatively: Betaine aldehyde + NADP+ + H2O <=> Betaine + NADPH + 2 H+ (R02566, EC 1.2.1.8). Catalysed by aldehyde dehydrogenase family 7 member A1: ALDH7A1.

## Phosphatidylcholine (PC) biosynthesis, choline => PC (module M00090, complete in this genome)
Step 1: Choline <=> Choline phosphate. ATP + Choline <=> ADP + Choline phosphate (R01021, EC 2.7.1.32). Catalysed by choline/ethanolamine kinase: CHKB (128807072), CHKA (128809372).
Step 2: Choline phosphate <=> CDP-choline. CTP + Choline phosphate <=> Diphosphate + CDP-choline (R01890, EC 2.7.7.15). Catalysed by choline-phosphate cytidylyltransferase: PCYT1B (128804110), PCYT1A (128812372).
Step 3: CDP-choline <=> Phosphatidylcholine. CDP-choline + 1,2-Diacyl-sn-glycerol <=> CMP + Phosphatidylcholine (R01321, EC 2.7.8.2). Catalysed by choline/ethanolamine phosphotransferase: CEPT1 (128818485).

## Betaine metabolism, animals, betaine => glycine (module M00974, complete in this genome)
Step 1: Betaine <=> N,N-Dimethylglycine. Betaine + L-Homocysteine <=> N,N-Dimethylglycine + L-Methionine (R02821, EC 2.1.1.5). Catalysed by betaine-homocysteine S-methyltransferase: 128821909.
Step 2: N,N-Dimethylglycine <=> Sarcosine. N,N-Dimethylglycine + Tetrahydrofolate + Electron-transferring flavoprotein <=> Sarcosine + 5,10-Methylenetetrahydrofolate + Reduced electron-transferring flavoprotein (R01565, EC 1.5.8.4). Catalysed by dimethylglycine dehydrogenase: DMGDH (128821908).
Step 3: Sarcosine <=> Glycine. Sarcosine + Tetrahydrofolate + Electron-transferring flavoprotein <=> Glycine + 5,10-Methylenetetrahydrofolate + Reduced electron-transferring flavoprotein (R00611, EC 1.5.8.3). Catalysed by sarcosine dehydrogenase: SARDH (128817631).

## Polyamine biosynthesis, arginine => ornithine => putrescine (module M00134, complete in this genome)
Step 1: L-Arginine <=> L-Ornithine. L-Arginine + H2O <=> L-Ornithine + Urea (R00551, EC 3.5.3.1). Catalysed by arginase: ARG2 (128808308).
Step 2: L-Ornithine <=> Putrescine. L-Ornithine <=> Putrescine + CO2 (R00670, EC 4.1.1.17). Catalysed by ornithine decarboxylase: ODC1 (128805247).

## Glutathione biosynthesis, glutamate => glutathione (module M00118, complete in this genome)
Step 1: L-Glutamate <=> gamma-L-Glutamyl-L-cysteine. ATP + L-Glutamate + L-Cysteine <=> ADP + Orthophosphate + gamma-L-Glutamyl-L-cysteine (R00894, EC 6.3.2.2). Catalysed by glutamate---cysteine ligase catalytic subunit: GCLC (128805209); glutamate---cysteine ligase regulatory subunit: GCLM (128811640).
Step 2: gamma-L-Glutamyl-L-cysteine <=> Glutathione. ATP + gamma-L-Glutamyl-L-cysteine + Glycine <=> ADP + Orthophosphate + Glutathione (R00497, EC 6.3.2.3). Catalysed by glutathione synthase: GSS (128816028).

## Sphingosine degradation (module M00100, complete in this genome)
Step 1: Sphingosine <=> Sphingosine 1-phosphate. Sphingosine + ATP <=> Sphingosine 1-phosphate + ADP (R01926, EC 2.7.1.91). Catalysed by sphingosine kinase: SPHK1 (128816884).
Step 2: Sphingosine 1-phosphate <=> Ethanolamine phosphate. Sphingosine 1-phosphate <=> Ethanolamine phosphate + Hexadecenal (R06516, EC 4.1.2.27). Catalysed by sphinganine-1-phosphate aldolase: SGPL1 (128810989).

## Glycosphingolipid biosynthesis, lacto-series, LacCer => Lc4Cer (module M00070, complete in this genome)
Step 1: Lactosylceramide <=> Lc3Cer. UDP-N-acetyl-D-glucosamine + Lactosylceramide <=> UDP + Lc3Cer (R05971, EC 2.4.1.206). Catalysed by beta-1,3-N-acetylglucosaminyltransferase 5: B3GNT5 (128812199).
Step 2: Lc3Cer <=> Lc4Cer. UDP-D-galactose + Lc3Cer <=> UDP + Lc4Cer (R06006, EC 2.4.1.86). Catalysed by beta-1,3-galactosyltransferase 1: B3GALT1 (128810302); beta-1,3-galactosyltransferase 2: 128802806, B3GALT2 (128811667).

## GDP-L-Fuc biosynthesis, GDP-Man => GDP-L-Fuc (module M01016, complete in this genome)
Step 1: GDP-mannose <=> GDP-4-dehydro-6-deoxy-D-mannose. GDP-mannose <=> GDP-4-dehydro-6-deoxy-D-mannose + H2O (R00888, EC 4.2.1.47). Catalysed by GDPmannose 4,6-dehydratase: GMDS (128810423).
Step 2: GDP-4-dehydro-6-deoxy-D-mannose <=> GDP-L-fucose. GDP-L-fucose + NADP+ <=> GDP-4-dehydro-6-deoxy-D-mannose + NADPH + H+ (R05692, EC 1.1.1.271). Catalysed by GDP-L-fucose synthase: GFUS (128807728).

## N-glycan precursor biosynthesis (module M00055, partly present)
Step 1: Dolichyl phosphate <=> N-Acetyl-D-glucosaminyldiphosphodolichol. Reaction R05969.
